One subsystem of AGORA2 Campylobacter jejuni subsp jejuni LMG 23357, a genome-scale metabolic model of Campylobacter jejuni subsp jejuni LMG 23357, version 2.01: 4 reactions and 2 genes.

1. Coniferyl aldehyde:NADP oxidoreductase
   Coniferaldehyde + H2O + NADP+ ⇌ Ferulate + 2 H+ + NADPH  (cytosol)
   Genes: WP_002880991.1 or CJE133_RS03765

2. Coniferyl aldehyde:NAD oxidoreductase
   Coniferaldehyde + H2O + NAD+ ⇌ Ferulate + 2 H+ + NADH  (cytosol)
   Genes: CJE133_RS03765 or WP_002880991.1

3. sinapoyl aldehyde:NADP oxidoreductase
   H2O + NADP+ + Sinapaldehyde ⇌ 2 H+ + NADPH + Sinapate  (cytosol)
   Genes: CJE133_RS03765 or WP_002880991.1

4. sinapoyl aldehyde:NAD oxidoreductase
   H2O + NAD+ + Sinapaldehyde ⇌ 2 H+ + NADH + Sinapate  (cytosol)
   Genes: WP_002880991.1 or CJE133_RS03765

Genes: WP_002880991.1, CJE133_RS03765

Subsystem: Phenylpropanoid biosynthesis